D-Alanine metabolism in Vibrio fischeri (strain MJ11)
Subsystem of Path2Models BMID000000140554, a genome-scale metabolic model of Vibrio fischeri (strain MJ11). It holds 2 reactions and 3 genes.
The model assigns no subsystems; reactions are grouped by the KEGG pathway of their KEGG reaction, so a group may be only a fragment of its pathway. Arrows are two-way because the pipeline did not curate directions.

1. D-alanine:D-alanine ligase (ADP-forming), EC 6.3.2.4
   H(+) + D-alanyl-D-alanine + ADP + phosphate ⇌ 2 D-alanine zwitterion + ATP  (intracellular)
   Genes: VFMJ11_A0584
   KEGG R01150

2. alanine racemase, EC 5.1.1.1
   D-alanine zwitterion ⇌ L-alanine zwitterion  (intracellular)
   Genes: VFMJ11_0289 or VFMJ11_0754
   KEGG R00401